One subsystem of Path2Models BMID000000141284, a genome-scale metabolic model of Dehalococcoides sp. (strain BAV1): 20 reactions and 26 genes.
The model assigns no subsystems; reactions are grouped by the KEGG pathway of their KEGG reaction, so a group may be only a fragment of its pathway. Arrows are two-way because the pipeline did not curate directions.

- H(+) + 2 pyruvate <-> CO(2) + 2-acetyllactate in the intracellular. pyruvate:pyruvate acetaldehydetransferase (decarboxylating) (EC 2.2.1.6, 4.1.3.18), encoded by DehaBAV1_0751 or DehaBAV1_0752 or MetaCyc_GH6D_774_MONOMER or MetaCyc_GH6D_775_MONOMER.
- H(+) + 2-acetyllactate + NADPH <-> NADP(+) + 2,3-dihydroxy-3-methylbutanoate in the intracellular. 2,3-Dihydroxy-3-methylbutanoate:NADP+ oxidoreductase (isomerizing) (EC 1.1.1.86), encoded by DehaBAV1_0750 or MetaCyc_GH6D_773_MONOMER.
- 2,3-dihydroxy-3-methylbutanoate <-> H2O + 3-methyl-2-oxobutanoate in the intracellular. 2,3-Dihydroxy-3-methylbutanoate hydro-lyase (EC 4.2.1.9), encoded by DehaBAV1_0753 or MetaCyc_GH6D_776_MONOMER.
- 3-methyl-2-oxobutanoate + L-glutamate <-> L-valine zwitterion + 2-oxoglutarate in the intracellular. L-Valine:2-oxoglutarate aminotransferase (EC 2.6.1.42, 2.6.1.6), encoded by DehaBAV1_0009 or MetaCyc_GH6D_9_MONOMER.
- (6R)-5,10-methylenetetrahydrofolate + H2O + 3-methyl-2-oxobutanoate <-> (6S)-5,6,7,8-tetrahydrofolate + 2-dehydropantoate in the intracellular. 5,10-Methylenetetrahydrofolate:3-methyl-2-oxobutanoate hydroxymethyltransferase (EC 2.1.2.11), encoded by DehaBAV1_0727 or MetaCyc_GH6D_745_MONOMER.
- H(+) + NADPH + 2-dehydropantoate <-> NADP(+) + (R)-pantoate in the intracellular. (R)-Pantoate:NADP+ 2-oxidoreductase (EC 1.1.1.169), no gene assigned.
- H(+) + diphosphate(3-) + AMP + (R)-pantothenate <-> beta-alanine zwitterion + ATP + (R)-pantoate in the intracellular. (R)-Pantoate:beta-alanine ligase (AMP-forming) (EC 6.3.2.1), encoded by DehaBAV1_0728 or MetaCyc_GH6D_746_MONOMER.
- H(+) + L-aspartate(1-) <-> CO(2) + beta-alanine zwitterion in the intracellular. L-aspartate 1-carboxy-lyase (beta-alanine-forming) (EC 4.1.1.11, 4.1.1.15), encoded by DehaBAV1_0726 or MetaCyc_GH6D_744_MONOMER.
- H2O + (R)-pantothenate <-> beta-alanine zwitterion + (R)-pantoate in the intracellular. Pantothenate amidohydrolase (EC 3.5.1.22), encoded by DehaBAV1_0728.
- H(+) + N-[(R)-4-phosphonatopantothenoyl]-L-cysteinate <-> CO(2) + D-pantetheine 4'-phosphate in the intracellular. N-[(R)-4'-Phosphopantothenoyl]-L-cysteine carboxy-lyase (EC 4.1.1.36), encoded by DehaBAV1_0406 or MetaCyc_GH6D_414_MONOMER.
- H(+) + D-pantetheine 4'-phosphate + ADP <-> pantetheine + ATP in the intracellular. ATP:pantothenate 4'-phosphotransferase (EC 2.7.1.33, 2.7.1.34), encoded by DehaBAV1_0405.
- H(+) + ATP + D-pantetheine 4'-phosphate <-> diphosphate(3-) + 3'-dephospho-CoA(2-) in the intracellular. ATP:pantetheine-4'-phosphate adenylyltransferase (EC 2.7.7.3), encoded by DehaBAV1_0163 or MetaCyc_GH6D_166_MONOMER.
- H(+) + CoA + ADP <-> ATP + 3'-dephospho-CoA(2-) in the intracellular. ATP:dephospho-CoA 3'-phosphotransferase (EC 2.7.1.24), encoded by DehaBAV1_1134 or MetaCyc_GH6D_1171_MONOMER.
- H2O + 3'-dephospho-CoA(2-) <-> 2 H(+) + AMP + D-pantetheine 4'-phosphate in the intracellular. Dephospho-CoA nucleotidohydrolase (EC 3.6.1.9), encoded by DehaBAV1_0163.
- H2O + holo-[acyl-carrier protein] <-> apo-[acyl-carrier protein] + D-pantetheine 4'-phosphate in the intracellular. [Acyl-carrier-protein] 4'-pantetheine-phosphohydrolase (EC 3.1.4.14), no gene assigned.
- CoA + apo-[acyl-carrier protein] <-> adenosine 3',5'-bisphosphate + holo-[acyl-carrier protein] in the intracellular. CoA:apo-[acyl-carrier-protein] pantetheinephosphotransferase (EC 2.7.8.-, 2.7.8.7), encoded by DehaBAV1_0422 or MetaCyc_GH6D_430_MONOMER.
- H(+) + diphosphate(3-) + AMP + N-[(R)-4-phosphonatopantothenoyl]-L-cysteinate <-> ATP + (R)-4'-phosphopantothenate + L-cysteine zwitterion in the intracellular. (R)-4'-Phosphopantothenate:L-cysteine ligase (EC 6.3.2.5), encoded by DehaBAV1_0406.
- (R)-4'-phosphopantothenate + L-cysteine zwitterion + CTP(3-) <-> H(+) + diphosphate(3-) + CMP + N-[(R)-4-phosphonatopantothenoyl]-L-cysteinate in the intracellular. (R)-4'-Phosphopantothenate:L-cysteine ligase (EC 6.3.2.5), encoded by DehaBAV1_0406 or MetaCyc_GH6D_414_MONOMER.
- H(+) + N-[(R)-4-phosphonatopantothenoyl]-L-cysteinate + ADP <-> ATP + N-[(R)-pantothenoyl]-L-cysteinate in the intracellular. ATP:pantothenate 4'-phosphotransferase (EC 2.7.1.33), encoded by DehaBAV1_0405.
- H(+) + (R)-4'-phosphopantothenate + ADP <-> ATP + (R)-pantothenate in the intracellular. ATP:pantothenate 4'-phosphotransferase (EC 2.7.1.33), encoded by DehaBAV1_0405 or MetaCyc_GH6D_413_MONOMER.

Subsystem: Pantothenate and CoA biosynthesis